One subsystem of Carnobacterium_maltaromaticum_A40_bc84__testmultiplegenomes.RAST.fbamodel (TheMEMOLab/SalmonMicrobialGenomeAtlas_SMGA), a genome-scale metabolic model of Carnobacterium maltaromaticum: 14 reactions and 28 genes.
The model file names no subsystems; reactions are grouped by the subsystem or pathway that their identifiers have in BiGG, VMH, KEGG or MetaCyc, so a group may be only a fragment of its pathway.

1. L-Alanine:glyoxylate aminotransferase, EC 2.6.1.44
   L-Alanine + Glyoxalate <=> Pyruvate + Glycine  (cytosol_0)
   Genes: Carnobacterium_maltaromaticum_A40_bc84__testmultiplegenomes.RAST.CDS.1968

2. L-Alanine:NAD+ oxidoreductase (deaminating), EC 1.4.1.1
   H2O + NAD + L-Alanine <=> NADH + NH3 + Pyruvate + H+  (cytosol_0)
   Genes: Carnobacterium_maltaromaticum_A40_bc84__testmultiplegenomes.RAST.CDS.659 or Carnobacterium_maltaromaticum_A40_bc84__testmultiplegenomes.RAST.CDS.1109

3. Carbon dioxide ammonia ligase ADP forming carbamate phosphorylating, EC 6.3.4.16, 6.3.4.16-
   H2O + 2 ATP + CO2 + NH3 => 2 ADP + Phosphate + 3 H+ + Carbamoylphosphate  (cytosol_0)
   Genes: Carnobacterium_maltaromaticum_A40_bc84__testmultiplegenomes.RAST.CDS.3187 or Carnobacterium_maltaromaticum_A40_bc84__testmultiplegenomes.RAST.CDS.3186

4. L-aspartate:L-glutamine amido-ligase (AMP-forming), EC 6.3.5.4
   H2O + ATP + L-Aspartate + L-Glutamine => PPi + AMP + L-Glutamate + 2 H+ + L-Asparagine  (cytosol_0)
   Genes: Carnobacterium_maltaromaticum_A40_bc84__testmultiplegenomes.RAST.CDS.2636

5. L glutamine D fructose 6 phosphate isomerase deaminating, EC 2.6.1.16
   L-Glutamine + D-fructose-6-phosphate <=> L-Glutamate + D-Glucosamine phosphate  (cytosol_0)
   Genes: Carnobacterium_maltaromaticum_A40_bc84__testmultiplegenomes.RAST.CDS.752 or Carnobacterium_maltaromaticum_A40_bc84__testmultiplegenomes.RAST.CDS.751 or Carnobacterium_maltaromaticum_A40_bc84__testmultiplegenomes.RAST.CDS.750 or Carnobacterium_maltaromaticum_A40_bc84__testmultiplegenomes.RAST.CDS.749

6. L-Glutamate:ammonia ligase (ADP-forming), EC 6.3.1.2
   ATP + NH3 + L-Glutamate => ADP + Phosphate + L-Glutamine + H+  (cytosol_0)
   Genes: Carnobacterium_maltaromaticum_A40_bc84__testmultiplegenomes.RAST.CDS.2329

7. L-Glutamine amidohydrolase, EC 3.5.1.2, 3.5.1.38, 6.3.5.4
   H2O + L-Glutamine => NH3 + L-Glutamate  (cytosol_0)
   Genes: (Carnobacterium_maltaromaticum_A40_bc84__testmultiplegenomes.RAST.CDS.1958 or Carnobacterium_maltaromaticum_A40_bc84__testmultiplegenomes.RAST.CDS.1957) or Carnobacterium_maltaromaticum_A40_bc84__testmultiplegenomes.RAST.CDS.1959

8. L-Glutamate:NADP+ oxidoreductase (deaminating), EC 1.4.1.3, 1.4.1.4
   H2O + NADP + L-Glutamate <=> NADPH + NH3 + 2-Oxoglutarate + H+  (cytosol_0)
   Genes: Carnobacterium_maltaromaticum_A40_bc84__testmultiplegenomes.RAST.CDS.1559

9. L-Aspartate:2-oxoglutarate aminotransferase, EC 2.6.1.1
   2-Oxoglutarate + L-Aspartate <=> L-Glutamate + Oxaloacetate  (cytosol_0)
   Genes: Carnobacterium_maltaromaticum_A40_bc84__testmultiplegenomes.RAST.CDS.1796 or Carnobacterium_maltaromaticum_A40_bc84__testmultiplegenomes.RAST.CDS.2270 or Carnobacterium_maltaromaticum_A40_bc84__testmultiplegenomes.RAST.CDS.364

10. L glutamate 1 carboxy lyase 4 aminobutanoate forming, EC 4.1.1.15
   L-Glutamate + H+ => CO2 + GABA  (cytosol_0)
   Genes: Carnobacterium_maltaromaticum_A40_bc84__testmultiplegenomes.RAST.CDS.4144 or Carnobacterium_maltaromaticum_A40_bc84__testmultiplegenomes.RAST.CDS.832 or Carnobacterium_maltaromaticum_A40_bc84__testmultiplegenomes.RAST.CDS.831 or Carnobacterium_maltaromaticum_A40_bc84__testmultiplegenomes.RAST.CDS.417

11. L-Asparagine amidohydrolase, EC 3.5.1.1, 3.5.1.38
   H2O + L-Asparagine => NH3 + L-Aspartate  (cytosol_0)
   Genes: Carnobacterium_maltaromaticum_A40_bc84__testmultiplegenomes.RAST.CDS.597

12. L-Aspartate:ammonia ligase (AMP-forming), EC 6.3.1.1, 6.3.5.4
   ATP + NH3 + L-Aspartate => PPi + AMP + 2 H+ + L-Asparagine  (cytosol_0)
   Genes: Carnobacterium_maltaromaticum_A40_bc84__testmultiplegenomes.RAST.CDS.3259

13. L-Citrulline:L-aspartate ligase (AMP-forming), EC 6.3.4.5
   ATP + L-Aspartate + Citrulline => PPi + AMP + 2 H+ + L-Argininosuccinate  (cytosol_0)
   Genes: Carnobacterium_maltaromaticum_A40_bc84__testmultiplegenomes.RAST.CDS.2171

14. 2 Nomega L argininosuccinate arginine lyase fumarate forming, EC 4.3.2.1
   L-Argininosuccinate <=> L-Arginine + Fumarate  (cytosol_0)
   Genes: Carnobacterium_maltaromaticum_A40_bc84__testmultiplegenomes.RAST.CDS.2168 or Carnobacterium_maltaromaticum_A40_bc84__testmultiplegenomes.RAST.CDS.2169 or Carnobacterium_maltaromaticum_A40_bc84__testmultiplegenomes.RAST.CDS.2170

Subsystem: Alanine, aspartate and glutamate metabolism